360115.5 (emmamglass/PATHGENN): Chlorocyclohexane and chlorobenzene degradation
Organism: Coxiella burnetii RSA 331
9 reactions and 3 genes.
The model file names no subsystems; reactions are grouped by the subsystem or pathway that their identifiers have in BiGG, VMH, KEGG or MetaCyc, so a group may be only a fragment of its pathway.
The model names genes by KEGG entries, such as taa:NMY3_00090. These are probably homologs, not this organism's own genes.

1. 4-carboxymethylenebut-2-en-4-olide lactonohydrolase, EC 3.1.1.45
   trans-4-Carboxymethylenebut-2-en-4-olide + H2O <-> Maleylacetate + H+  (cytosol)
   Genes: taa:NMY3_00090

2. 4-Carboxymethylenebut-2-en-4-olide lactonohydrolase, EC 3.1.1.45
   4-Carboxymethylenebut-2-en-4-olide + H2O <-> H+ + Maleylacetate  (cytosol)
   Genes: taa:NMY3_00090

3. 4-carboxymethylenebut-2-en-4-olide lactonohydrolase, EC 3.1.1.45
   2,5-Dichloro-carboxymethylenebut-2-en-4-olide + H2O -> 2,5-Dichloro-4-oxohex-2-enedioate + H+  (cytosol)
   Genes: taa:NMY3_00090

4. 2,3,5-trichlorodienelactone lactonohydrolase, EC 3.1.1.45
   2,3,5-Trichlorodienelactone + H2O -> 2,3,5-Trichloromaleylacetate + H+  (cytosol)
   Genes: taa:NMY3_00090

5. Protoanemonin lactonohydrolase, EC 3.1.1.45
   Protoanemonin + H2O <-> cis-Acetylacrylate + H+  (cytosol)
   Genes: taa:NMY3_00090

6. 1,3,4,6-Tetrachloro-1,4-cyclohexadiene chlorohydrolase, EC 3.8.1.5
   1,3,4,6-Tetrachloro-1,4-cyclohexadiene + H2O <-> H+ + Cl- + 2,4,5-Trichloro-2,5-cyclohexadiene-1-ol  (cytosol)
   Genes: cbs:COXBURSA331_A1370 or dia:Dtpsy_1592

7. LINB2-RXN, EC 3.8.1.5
   2,4,5-Trichloro-2,5-cyclohexadiene-1-ol + H2O <-> 2,5-Dichloro-2,5-cyclohexadiene-1,4-diol + H+ + Cl-  (cytosol)
   Genes: cbs:COXBURSA331_A1370 or dia:Dtpsy_1592

8. beta-hexachlorocyclohexane halidohydrolase, EC 3.8.1.5
   beta-BHC + H2O <-> beta-2,3,4,5,6-Pentachlorocyclohexanol + H+ + Cl-  (cytosol)
   Genes: cbs:COXBURSA331_A1370 or dia:Dtpsy_1592

9. beta-2,3,4,5,6-Pentachlorocyclohexanol halidohydrolase, EC 3.8.1.5
   H2O + beta-2,3,4,5,6-Pentachlorocyclohexanol <-> beta-2,3,5,6-Tetrachloro-1,4-cyclohexanediol + H+ + Cl-  (cytosol)
   Genes: cbs:COXBURSA331_A1370 or dia:Dtpsy_1592